AGORA2 Acinetobacter baumannii AB 1536 8: Pyrimidine synthesis
Organism: Acinetobacter baumannii AB 1536 8
9 reactions and 17 genes.

reaction | equation | compartment | EC | gene rule | PMID
Carbamoyl-Phosphate Synthase (Glutamine-Hydrolysing) | 2 ATP + L-glutamine + H2O + Bicarbonate -> 2 ADP + Carbamoyl phosphate + L-glutamate + 2 H+ + phosphate | cytosol | 6.3.5.5 | 1221244.3.625_4.peg or 1221244.3.626_1.peg | -
aspartate carbamoyltransferase | L-aspartate + Carbamoyl phosphate -> N-Carbamoyl-L-aspartate + H+ + phosphate | cytosol | 2.1.3.2 | 1221244.3.2414_5.peg | -
Dihydroorotase | (S)-dihydroorotate + H2O <-> N-Carbamoyl-L-aspartate + H+ | cytosol | 3.5.2.3 | 1221244.3.2415_6.peg or 1221244.3.886_6.peg | -
CTP Synthase (Glutamine) | ATP + L-glutamine + H2O + UTP -> ADP + CTP + L-glutamate + 2 H+ + phosphate | cytosol | 6.3.4.2 | 1221244.3.1369_19.peg | -
dihydoorotic acid dehydrogenase (quinone8) | (S)-dihydroorotate + Ubiquinone-8 -> Orotate + Ubiquinol-8 | cytosol | 1.3.5.2 | 1221244.3.375_12.peg | -
Orotidine-5-phosphate pyrophosphate phosphoribosyltransferase | Orotate + 5-Phospho-alpha-D-ribose 1-diphosphate -> Orotidine 5-phosphate + Diphosphate | cytosol | 2.4.2.10 | 1221244.3.3510_13.peg | -
Orotidine-5-Phosphate Decarboxylase | H+ + Orotidine 5-phosphate -> CO2 + UMP | cytosol | 4.1.1.23 | 1221244.3.2093_14.peg | -
dihydroorotic acid (menaquinone-8) | (S)-dihydroorotate + Menaquinone 8 -> Menaquinol 8 + Orotate | cytosol | 1.3.5.2 | 1221244.3.375_12.peg | -
yUMP synthetase | alpha-D-Ribose 5-phosphate + uracil <-> H2O + Pseudouridine 5-phosphate | cytosol | 4.2.1.70 | ((B740_RS0107150 or B740_RS0107270) and B740_RS0104005) or (B740_RS0100330 and (B740_RS0115275 or B740_RS0111450) and unknown gene and B740_RS0113930 and B740_RS0101615 and unknown gene) | -

Genes: 1221244.3.2414_5.peg, 1221244.3.625_4.peg, 1221244.3.626_1.peg, 1221244.3.1369_19.peg, 1221244.3.375_12.peg, 1221244.3.2415_6.peg, 1221244.3.886_6.peg, 1221244.3.2093_14.peg, 1221244.3.3510_13.peg, B740_RS0107150, B740_RS0107270, B740_RS0104005, B740_RS0100330, B740_RS0115275, B740_RS0111450, B740_RS0113930, B740_RS0101615